Glutathione metabolism in Enterococcus casseliflavus
Subsystem of 37734.92 (emmamglass/PATHGENN), a genome-scale metabolic model of Enterococcus casseliflavus. It holds 4 reactions and 5 genes.
The model file names no subsystems; reactions are grouped by the subsystem or pathway that their identifiers have in BiGG, VMH, KEGG or MetaCyc, so a group may be only a fragment of its pathway.
Identifiers like ecas:ECBG_01440 are KEGG genes, often of other species, which seem to stand in for this genome's matching genes.

1. Gamma-Glutamylcysteine Synthetase, EC 6.3.2.2
   L-Cysteine + ATP + L-Glutamate -> gamma-Glutamylcysteine + ADP + Phosphate + H+  (cytosol)
   Genes: ecas:ECBG_01440

2. Isocitrate Dehydrogenase (Nadp+), EC 1.1.1.42
   NADP + Isocitrate -> NADPH + CO2 + 2-Oxoglutarate  (cytosol)
   Genes: ega:AL523_06705

3. GLUTATHIONE PEROXIDASE 6, EC 1.11.1.9
   H2O2 + 2 GSH -> 2 H2O + Oxidized glutathione  (cytosol)
   Genes: ega:AL523_14965

4. Glutathione Reductase (Nadph), EC 1.6.4.2, 1.8.1.7
   NADPH + H+ + Oxidized glutathione <-> NADP + 2 GSH  (cytosol)
   Genes: ega:AL523_13815 or ecas:ECBG_02998